One subsystem of Path2Models BMID000000140509, a genome-scale metabolic model of Pedobacter saltans (strain ATCC 51119 / DSM 12145 / JCM 21818 / LMG 10337 / NBRC 100064 / NCIMB 13643): 1 reaction and 4 genes.
The model assigns no subsystems; reactions are grouped by the KEGG pathway of their KEGG reaction, so a group may be only a fragment of its pathway. Arrows are two-way because the pipeline did not curate directions.

- H(+) + malonyl-CoA(5-) + ADP + phosphate ⇌ acetyl-CoA(4-) + ATP + bicarbonate in the intracellular. Acetyl-CoA:carbon-dioxide ligase (ADP-forming) (EC 6.4.1.2), encoded by Pedsa_2050 or Pedsa_2667 or Pedsa_3308 or Pedsa_3309.

Genes: Pedsa_2050, Pedsa_2667, Pedsa_3308, Pedsa_3309

Subsystem: Aflatoxin biosynthesis